AGORA2 Escherichia coli KTE2: Folate metabolism
Organism: Escherichia coli KTE2
29 reactions and 34 genes.

- chorismate + L-glutamine => 4-amino-4-deoxychorismate + L-glutamate in the cytosol. 4-amino-4-deoxychorismate synthase (EC 2.6.1.85), encoded by 1169324.3.2780_22.peg or 1169324.3.4477_21.peg. MetaNetX MNXR30623.
- 4-amino-4-deoxychorismate => 4-Aminobenzoate + H+ + Pyruvate in the cytosol. 4-aminobenzoate synthase (EC 4.1.3.38), encoded by 1169324.3.2094.peg. MetaNetX MNXR467.
- 2-Amino-4-hydroxy-6-hydroxymethyl-7,8-dihydropteridine + 4-Aminobenzoate => Dihydropteroate + H2O in the cytosol. dihydropteroate synthase (EC 2.5.1.15), encoded by (WCA_RS00440 or WP_000764731.1) or WP_000445212.1. MetaNetX MNXR1587.
- ATP + Dihydropteroate + L-glutamate => ADP + 7,8-Dihydrofolate + H+ + phosphate in the cytosol. dihydrofolate synthase (EC 6.3.2.12), encoded by 1169324.3.3332_11_19.peg. MetaNetX MNXR32670.
- 7,8-Dihydrofolate + NADP+ <=> Folate + NADPH in the cytosol. dihydrofolate reductase (EC 1.5.1.3), encoded by WCA_RS08685 or (WP_000624375.1 or WCA_RS0125215 or WCA_RS0124700). MetaNetX MNXR2269.
- 7,8-Dihydrofolate + H+ + NADPH <=> NADP+ + 5,6,7,8-Tetrahydrofolate in the cytosol. Dihydrofolate Reductase (EC 1.5.1.3), encoded by 1169324.3.3647_12.peg or 1169324.3.707_12.peg. Rhea 15012; KEGG R00939; MetaNetX MNXR97401.
- 5-formyltetrahydrofolate(2-) + L-glutamate <=> H+ + N-Formyl-L-glutamate + 5,6,7,8-Tetrahydrofolate in the cytosol. 5-Formyltetrahydrofolate:L-glutamate N-formiminotransferase, encoded by WCA_RS23720 or WP_000004443.1.
- ATP + L-glutamate + 5,6,7,8-Tetrahydrofolate => ADP + H+ + phosphate + Tetrahydrofolyl-[Glu](2) in the cytosol. TetrahydrofolateL-glutamate gamma-ligase (ADP-forming) (EC 6.3.2.17), encoded by 1169324.3.3332_11_19.peg. MetaNetX MNXR82872.
- 5-Formiminotetrahydrofolate + L-glutamate <=> N-Formimidoyl-L-glutamate + H+ + 5,6,7,8-Tetrahydrofolate in the cytosol. Glutamate formiminotransferase (EC 2.1.2.5) @ Glutamate formyltransferase, encoded by WP_000004443.1 or WCA_RS23720. MetaNetX MNXR32839.
- Glycine + NAD+ + 5,6,7,8-Tetrahydrofolate => CO2 + 5,10-Methylenetetrahydrofolate + NADH + Ammonium in the cytosol. Glycine Cleavage System (EC 2.1.2.10), encoded by WCA_RS04195 or WP_001028614.1. MetaNetX MNXR83036.
- 5-Methyltetrahydrofolate + NADP+ <=> 2 H+ + 5,10-Methylenetetrahydrofolate + NADPH in the cytosol. methylenetetrahydrofolate reductase NADPH2 (EC 1.5.1.20), encoded by WCA_RS20245 or WP_000007512.1. MetaNetX MNXR3645.
- 5,10-Methylenetetrahydrofolate + NADP+ <=> 5,10-Methenyltetrahydrofolate + NADPH in the cytosol. Methylenetetrahydrofolate Dehydrogenase (NADP) (EC 1.5.1.5), encoded by WCA_RS14950 and WCA_RS14950. Rhea 22815; KEGG R01220; MetaNetX MNXR101749.
- 5-formyltetrahydrofolate(2-) + H+ <=> H2O + 5,10-Methenyltetrahydrofolate in the cytosol. aminomethyltransferase, encoded by WP_001028614.1 or WCA_RS04195. MetaNetX MNXR2272.
- H2O + 5,10-Methenyltetrahydrofolate <=> 10-Formyltetrahydrofolate + H+ in the cytosol. Methenyltetrahydrofolate Cyclohydrolase (EC 3.5.4.9), encoded by WCA_RS14950 and WCA_RS14950. Rhea 23703; KEGG R01655; MetaNetX MNXR101748.
- 10-Formyltetrahydrofolate + ATP + 4 L-glutamate => 10-formyltetrahydrofolate-[Glu](5) + ADP + 3 H2O + H+ + phosphate in the cytosol. Folylpolyglutamate Synthetase (10Fthf) (EC 6.3.2.17), encoded by WCA_RS04990 and WCA_RS04990. MetaNetX MNXR81305.
- 10-Formyltetrahydrofolate + H2O => Formate + H+ + 5,6,7,8-Tetrahydrofolate in the cytosol. formyltetrahydrofolate deformylase (EC 3.5.1.10), encoded by WCA_RS14145 or WP_000555849.1. MetaNetX MNXR2317.
- N2-Formyl-N1-(5-phospho-D-ribosyl)glycinamide + 2 H+ + 5,6,7,8-Tetrahydrofolate <=> N1-(5-Phospho-D-ribosyl)glycinamide + H2O + 5,10-Methenyltetrahydrofolate in the cytosol. rxn03005, encoded by WCA_RS04195 or WP_001028614.1.
- 2-Amino-4-hydroxy-6-hydroxymethyl-7,8-dihydropteridine diphosphate + 4-Aminobenzoate => Dihydropteroate + Diphosphate in the cytosol. dihydropteroate synthase (EC 2.5.1.15), encoded by 1169324.3.4318.peg. MetaNetX MNXR69004.
- 7,8-dihydroneopterin 3-triphosphate(4-) + 3 H2O => Dihydroneopterin + 2 H+ + 3 phosphate in the cytosol. alkaline phosphatase (Dihydroneopterin) (EC 3.1.3.1), encoded by WCA_RS15685 or WP_000814390.1. MetaNetX MNXR603.
- Dihydroneopterin => 2-Amino-4-hydroxy-6-hydroxymethyl-7,8-dihydropteridine + glycolaldehyde in the cytosol. dihydroneopterin aldolase (EC 4.1.2.25), encoded by 1169324.3.4191_7.peg. MetaNetX MNXR1567.
- 2-Amino-4-hydroxy-6-hydroxymethyl-7,8-dihydropteridine + ATP => 2-Amino-4-hydroxy-6-hydroxymethyl-7,8-dihydropteridine diphosphate + AMP + H+ in the cytosol. 2-amino-4-hydroxy-6-hydroxymethyldihydropteridine diphosphokinase (EC 2.7.6.3), encoded by 1169324.3.803.peg. MetaNetX MNXR55638.
- meso-2,6-Diaminoheptanedioate + H2O + NADP+ <=> H+ + L-2-Amino-6-oxopimelate + NADPH + Ammonium in the cytosol. Meso-diaminopimelate D-dehydrogenase (EC 1.4.1.16), encoded by 1169324.3.3847.peg. MetaNetX MNXR93769.
- 7,8-dihydroneopterin 3-triphosphate(4-) + H2O => Dihydroneopterin monophosphate + H+ + Diphosphate in the cytosol. Dihydroneopterin triphosphate pyrophosphatase (EC 3.6.1.-), no gene assigned. MetaNetX MNXR1717.
- Dihydroneopterin monophosphate + H2O => Dihydroneopterin + phosphate in the cytosol. Dihydroneopterin monophosphate dephosphorylase (EC 3.6.1.-), no gene assigned. MetaNetX MNXR1716.
- 5-formyltetrahydrofolate(2-) + ATP => ADP + 5,10-Methenyltetrahydrofolate + phosphate in the cytosol. 5-Formethyltetrahydrofolate Cyclo-Ligase (EC 6.3.3.2), encoded by WP_000192751.1 or WCA_RS02130. Rhea 10491; KEGG R02301; MetaNetX MNXR99668.
- GTP + H2O => Formamidopyrimidine nucleoside triphosphate in the cytosol. GTP 7, 8-8, 9-Dihydrolase (EC 3.5.4.16), encoded by WCA_RS05790 or (WCA_RS21625 or WP_001065715.1). MetaNetX MNXR2834.
- Formamidopyrimidine nucleoside triphosphate + H2O => 2,5-Diaminopyrimidine nucleoside triphosphate + Formate + H+ in the cytosol. Formamidopyrimidine Nucleoside Triphosphate 7, 8-8, 9-Dihydrolase (EC 3.5.4.16), encoded by WCA_RS05790 or (WP_001065715.1 or WCA_RS21625). MetaNetX MNXR85297.
- 2,5-Diaminopyrimidine nucleoside triphosphate => 2,5-Diamino-6-(5-triphosphoryl-3,4-trihydroxy-2-oxopentyl)- amino-4-oxopyrimidine in the cytosol. GTP 7, 8-8, 9-Dihydrolase (EC 3.5.4.16), encoded by WCA_RS05790 or (WCA_RS21625 or WP_001065715.1). MetaNetX MNXR74388.
- 7,8-dihydroneopterin 3-triphosphate(4-) + H2O => 2,5-Diamino-6-(5-triphosphoryl-3,4-trihydroxy-2-oxopentyl)- amino-4-oxopyrimidine in the cytosol. 2-Amino-4-Hydroxy-6- (Erythro-1, 2, 3-Trihydroxypropyl) Dihydropteridine Triphosphate 7, 8-8, 9-Dihydrolase (EC 3.5.4.16), encoded by WCA_RS05790 or (WP_001065715.1 or WCA_RS21625). MetaNetX MNXR74304.

Genes: WCA_RS23720, WP_000004443.1, 1169324.3.2094.peg, 1169324.3.2780_22.peg, 1169324.3.4477_21.peg, WCA_RS15685, WP_000814390.1, 1169324.3.3847.peg, WCA_RS08685, WP_000624375.1, WCA_RS0125215, WCA_RS0124700, 1169324.3.3647_12.peg, 1169324.3.707_12.peg, 1169324.3.3332_11_19.peg, 1169324.3.4191_7.peg, WCA_RS00440, WP_000764731.1, WP_000445212.1, 1169324.3.4318.peg, WP_001028614.1, WCA_RS04195, WCA_RS04990, WP_000192751.1, WCA_RS02130, WCA_RS14145, WP_000555849.1, 1169324.3.803.peg, WCA_RS20245, WP_000007512.1, WCA_RS14950, WCA_RS05790, WCA_RS21625, WP_001065715.1